One subsystem of AGORA2 Escherichia coli M718, a genome-scale metabolic model of Escherichia coli M718, version 2.01: 6 reactions and 2 genes.

1. 7-alpha-hydroxysteroid dehydrogenase
   Cholate + Nicotinamide adenine dinucleotide <-> 3alpha,12alpha-Dihydroxy-7-oxo-5beta-cholanate + proton + Nicotinamide adenine dinucleotide - reduced  (cytosol)

2. 7-alpha hydroxysteroid dehydrogenase, NAD+ dependent, cholate specific, periplasmatic
   Cholate [periplasm] + Nicotinamide adenine dinucleotide [cytosol] <-> 3alpha,12alpha-Dihydroxy-7-oxo-5beta-cholanate [periplasm] + proton [cytosol] + Nicotinamide adenine dinucleotide - reduced [cytosol]

3. 7-alpha hydroxysteroid dehydrogenase, NAD+ dependent, chenodeoxycholate specific, periplasmatic
   chenodeoxycholate [periplasm] + Nicotinamide adenine dinucleotide [cytosol] <-> 7-Dehydrochenodeoxycholate [periplasm] + proton [cytosol] + Nicotinamide adenine dinucleotide - reduced [cytosol]

4. Glycodeoxycholate hydrolysis by bile salt hydrolase (EC 3.5.1.24), periplasmatic
   Glycodeoxycholic Acid + Water -> deoxycholic acid + Glycine + proton  (periplasm)

5. rxn03289
   3alpha,7alpha,12alpha,24-Tetrahydroxy-5beta-cholestanoyl-CoA + Nicotinamide adenine dinucleotide <-> 3alpha,7alpha,12alpha-trihydroxy-24-oxo-5beta-cholestan-26-oyl-CoA(4-) + proton + Nicotinamide adenine dinucleotide - reduced  (cytosol)
   Genes: ECJG_RS02895 or ECJG_RS10895

6. Taurodeoxycholate hydrolysis by bile salt hydrolase (EC 3.5.1.24), periplasmatic
   Water + Taurodeoxycholic acid -> deoxycholic acid + Taurine  (periplasm)

Genes: ECJG_RS02895, ECJG_RS10895

Subsystem: Bile acid metabolism